L-methionine biosynthesis II (plants) in Ectocarpus
Subsystem of phaeogem Ectocarpus sp3 FEMALE, a genome-scale metabolic model of Ectocarpus. It holds 5 reactions and 10 genes.

reaction | equation | compartment | EC | gene rule | PMID
5-methyltetrahydropteroyltri-L-glutamate:L-homocysteine S-methyltransferase | 5-methyltetrahydropteroyl tri-L-glutamate + L-homocysteine => tetrahydropteroyl tri-L-glutamate + L-methionine | cytosol | - | (Ecto_sp3_F_contig931_17440_1) or (Ecto_sp3_F_contig11317_1139_1 and Ecto_sp3_F_contig23185_7025_1) | -
ATP:L-homoserine O-phosphotransferase | L-homoserine + ATP => ADP + H+ + O-phospho-L-homoserine | cytosol | - | (Ecto_sp3_F_contig860_16784_1) or (Ecto_sp3_F_contig692_15013_1) or (Ecto_sp3_F_contig2505_7553_1) or (Ecto_sp3_F_contig692_15013_1 and Ecto_sp3_F_contig860_16784_1) | -
cystathionine gamma-synthase | L-cysteine + O-phospho-L-homoserine => L-cystathionine + phosphate | cytosol | - | (Ecto_sp3_F_contig644_14504_1) or (Ecto_sp3_F_contig1626_4243_1) | -
RXN-15124 | 2-aminoprop-2-enoate => 2-iminopropanoate | cytosol | - | - | -
RXN-15127 | 2-iminopropanoate + H2O => pyruvate + ammonium | cytosol | - | (Ecto_sp3_F_contig27553_8237_1) or (Ecto_sp3_F_contig8401_16588_1) or (Ecto_sp3_F_contig8401_16588_1 and Ecto_sp3_F_contig27553_8237_1) | -